AGORA2 Shigella flexneri K 272: Glycerophospholipid metabolism (part 1 of 2)
Organism: Shigella flexneri K 272
182 reactions and 19 genes.

1. 14-methyl-hexa-decanoyl-ACP[acyl-carrier-protein] transferase (AIHPDCOATA), EC 2.3.1.180
   14-methyl-hexa-decanoyl-ACP + Coenzyme A <=> acyl carrier protein + fa12coa,Anteiso-C17:0 CoA Anteisoheptadecanoyl-CoA  (cytosol)
   Genes: SFK272_RS07820

2. 2-methylbutanoyl-CoA[acyl-carrier-protein] transferase (2MBCOATA), EC 2.3.1.180
   2-methylbutanoyl-CoA(4-) + acyl carrier protein <=> 2-methylbutanoyl-ACP,2-methylbutyryl-ACP + Coenzyme A  (cytosol)
   Genes: SFK272_RS07820

3. 12-methyl-tetra-decanoyl-ACP[acyl-carrier-protein] transferase (AIPDCOATA), EC 2.3.1.180
   12-methyl-tetra-decanoyl-ACP + Coenzyme A <=> acyl carrier protein + fa4coa,Anteiso-C15:0 CoA Anteisopentadecanoyl-CoA  (cytosol)
   Genes: SFK272_RS07820

4. 2-methylpropionyl-CoA[acyl-carrier-protein] transferase (IBCOATA), EC 2.3.1.180
   acyl carrier protein + isobutyryl-CoA(4-) <=> 2-methylpropionyl-ACP,isobutyryl-ACP + Coenzyme A  (cytosol)
   Genes: SFK272_RS07820

5. 14-methyl-pentadecanoyl-ACP[acyl-carrier-protein] transferase (IHDCOATA), EC 2.3.1.180
   14-methyl-pentadecanoyl-ACP + Coenzyme A <=> acyl carrier protein + fa6coa,Iso-C16:0 CoA Isohexadecanoyl-CoA  (cytosol)
   Genes: SFK272_RS07820

6. 15-methyl-hexa-decanoyl-ACP[acyl-carrier-protein] transferase (IHPDCOATA), EC 2.3.1.180
   15-methyl-hexa-decanoyl-ACP + Coenzyme A <=> acyl carrier protein + fa11coa, Iso-C17:0 CoA Isoheptadecanoyl-CoA  (cytosol)
   Genes: SFK272_RS07820

7. 13-methyl-tetra-decanoyl-ACP[acyl-carrier-protein] transferase (IPDCOATA), EC 2.3.1.180
   13-methyl-tetra-decanoyl-ACP + Coenzyme A <=> acyl carrier protein + fa3coa,Iso-C15:0 CoA Isopentadecanoyl-CoA  (cytosol)
   Genes: SFK272_RS07820

8. 12-methyl-tridecanoyl-ACP[acyl-carrier-protein] transferase (ITDCOATA), EC 2.3.1.180
   12-methyl-tridecanoyl-ACP + Coenzyme A <=> acyl carrier protein + fa1coa,Iso-C14:0 CoA Isotetradecanoyl-CoA  (cytosol)
   Genes: SFK272_RS07820

9. 3-methylbutanoyl-CoA[acyl-carrier-protein] transferase (IVCOATA), EC 2.3.1.180
   acyl carrier protein + Isovaleryl-CoA <=> 3-methylbutanoyl-ACP,isovaleryl-ACP + Coenzyme A  (cytosol)
   Genes: SFK272_RS07820

10. hexadecanoyl-ACP[acyl-carrier-protein] transferase (PMTCOATA), EC 2.3.1.180
   Coenzyme A + Palmitoyl-ACP (n-C16:0ACP) <=> acyl carrier protein + Palmitoyl-CoA (n-C16:0CoA)  (cytosol)
   Genes: SFK272_RS07820

11. stearyl-ACP[acyl-carrier-protein] transferase (STCOATA), EC 2.3.1.180
   Coenzyme A + Octadecanoyl-ACP (n-C18:0ACP) <=> acyl carrier protein + Stearoyl-CoA (n-C18:0CoA)  (cytosol)
   Genes: SFK272_RS07820

12. tetradecanoyl-ACP[acyl-carrier-protein] transferase (TDCOATA), EC 2.3.1.180
   Coenzyme A + Myristoyl-ACP (n-C14:0ACP) <=> acyl carrier protein + Tetradecanoyl-CoA (n-C14:0CoA)  (cytosol)
   Genes: SFK272_RS07820

13. myristoyl-1-acylglycerol-3-phosphate O-acyltransferase (ACOAAGPAT140), EC 2.3.1.51
   1-tetradecanoyl-sn-glycerol 3-phosphate + Tetradecanoyl-CoA (n-C14:0CoA) => Coenzyme A + 1,2-ditetradecanoyl-sn-glycerol 3-phosphate  (cytosol)
   Genes: SFK272_RS18550

14. CDP-diacylglycerol synthetase (n-C14:0) (DASYN140), EC 2.7.7.41
   CTP + proton + 1,2-ditetradecanoyl-sn-glycerol 3-phosphate => CDP-1,2-ditetradecanoylglycerol + Diphosphate  (cytosol)
   Genes: SFK272_RS02515

15. CDP-Diacylglycerol pyrophostatase (n-C14:0) (CDAPPA140), EC 3.6.1.26
   CDP-1,2-ditetradecanoylglycerol + Water => CMP + 2 proton + 1,2-ditetradecanoyl-sn-glycerol 3-phosphate  (cytosol)
   Genes: SFK272_RS20770

16. Phosphatidylglycerol synthase (n-C14:0) (PGSA140), EC 2.7.8.5
   CDP-1,2-ditetradecanoylglycerol + Glycerol 3-phosphate => CMP + proton + Phosphatidylglycerophosphate (ditetradecanoyl, n-C14:0)  (cytosol)
   Genes: SFK272_RS12345

17. phosphatidylglycerol phosphate phosphatase (n-C14:0) (PGPP140), EC 3.1.3.27
   Water + Phosphatidylglycerophosphate (ditetradecanoyl, n-C14:0) => Phosphatidylglycerol (ditetradecanoyl, n-C14:0) + hydrogenphosphate  (cytosol)
   Genes: SFK272_RS03270

18. Phosphatidylserine syntase (n-C14:0) (PSSA140), EC 2.7.8.8
   CDP-1,2-ditetradecanoylglycerol + L-serine => CMP + proton + phosphatidylserine (ditetradecanoyl, n-C14:0)  (cytosol)
   Genes: SFK272_RS16300

19. Phosphatidylserine decarboxylase (n-C14:0) (PSD140), EC 4.1.1.65
   proton + phosphatidylserine (ditetradecanoyl, n-C14:0) => Carbon dioxide + phosphatidylethanolamine (ditetradecanoyl, n-C14:0)  (cytosol)
   Genes: SFK272_RS00435

20. stearoyl-1-acylglycerol-3-phosphate O-acyltransferase (ACOAAGPAT180), EC 2.3.1.51
   1-octadecanoyl-sn-glycerol 3-phosphate + Stearoyl-CoA (n-C18:0CoA) => Coenzyme A + 1,2-dioctadecanoyl-sn-glycerol 3-phosphate  (cytosol)
   Genes: SFK272_RS18550

21. CDP-diacylglycerol synthetase (n-C18:0) (DASYN180), EC 2.7.7.41
   CTP + proton + 1,2-dioctadecanoyl-sn-glycerol 3-phosphate => CDP-1,2-dioctadecanoylglycerol + Diphosphate  (cytosol)
   Genes: SFK272_RS02515

22. CDP-Diacylglycerol pyrophostatase (n-C18:0) (CDAPPA180), EC 3.6.1.26
   CDP-1,2-dioctadecanoylglycerol + Water => CMP + 2 proton + 1,2-dioctadecanoyl-sn-glycerol 3-phosphate  (cytosol)
   Genes: SFK272_RS20770

23. Phosphatidylglycerol synthase (n-C18:0) (PGSA180), EC 2.7.8.5
   CDP-1,2-dioctadecanoylglycerol + Glycerol 3-phosphate => CMP + proton + Phosphatidylglycerophosphate (dioctadecanoyl, n-C18:0)  (cytosol)
   Genes: SFK272_RS12345

24. phosphatidylglycerol phosphate phosphatase (n-C18:0) (PGPP180), EC 3.1.3.27
   Water + Phosphatidylglycerophosphate (dioctadecanoyl, n-C18:0) => Phosphatidylglycerol (dioctadecanoyl, n-C18:0) + hydrogenphosphate  (cytosol)
   Genes: SFK272_RS03270

25. stearoyl-cardiolipin synthase (CLPNS180), EC 2.7.8.-
   2 Phosphatidylglycerol (dioctadecanoyl, n-C18:0) <=> cardiolipin (tetraoctadecanoyl, n-C18:0) + Glycerol  (cytosol)

26. anteisoheptadecanoyl-cardiolipin synthase (CLPNSAI17), EC 2.7.8.-
   2 Phosphatidylglycerol (14-methyl-hexadecanoyl, anteiso-C17) <=> cardiolipin (14-methyl-hexadecanoyl, anteiso-C17) + Glycerol  (cytosol)

27. isoheptadecanoyl-cardiolipin synthase (CLPNSI17), EC 2.7.8.-
   2 Phosphatidylglycerol (15-methyl-hexadecanoyl, iso-C17) <=> cardiolipin (15-methyl-hexadecanoyl, iso-C17) + Glycerol  (cytosol)

28. Phosphatidylserine syntase (n-C18:0) (PSSA180), EC 2.7.8.8
   CDP-1,2-dioctadecanoylglycerol + L-serine => CMP + proton + phosphatidylserine (dioctadecanoyl, n-C18:0)  (cytosol)
   Genes: SFK272_RS16300

29. Phosphatidylserine decarboxylase (n-C18:0) (PSD180), EC 4.1.1.65
   proton + phosphatidylserine (dioctadecanoyl, n-C18:0) => Carbon dioxide + phosphatidylethanolamine (dioctadecanoyl, n-C18:0)  (cytosol)
   Genes: SFK272_RS00435

30. palmitoyl-1-acylglycerol-3-phosphate O-acyltransferase (ACOAAGPAT160), EC 2.3.1.51
   1-hexadecanoyl-sn-glycerol 3-phosphate + Palmitoyl-CoA (n-C16:0CoA) => Coenzyme A + 1,2-dihexadecanoyl-sn-glycerol 3-phosphate  (cytosol)
   Genes: SFK272_RS18550

31. CDP-diacylglycerol synthetase (n-C16:0) (DASYN160), EC 2.7.7.41
   CTP + proton + 1,2-dihexadecanoyl-sn-glycerol 3-phosphate => CDP-1,2-dihexadecanoylglycerol + Diphosphate  (cytosol)
   Genes: SFK272_RS02515

32. CDP-Diacylglycerol pyrophostatase (n-C16:0) (CDAPPA160), EC 3.6.1.26
   CDP-1,2-dihexadecanoylglycerol + Water => CMP + 2 proton + 1,2-dihexadecanoyl-sn-glycerol 3-phosphate  (cytosol)
   Genes: SFK272_RS20770

33. Phosphatidylglycerol synthase (n-C16:0) (PGSA160), EC 2.7.8.5
   CDP-1,2-dihexadecanoylglycerol + Glycerol 3-phosphate => CMP + proton + Phosphatidylglycerophosphate (dihexadecanoyl, n-C16:0)  (cytosol)
   Genes: SFK272_RS12345

34. phosphatidylglycerol phosphate phosphatase (n-C16:0) (PGPP160), EC 3.1.3.27
   Water + Phosphatidylglycerophosphate (dihexadecanoyl, n-C16:0) => Phosphatidylglycerol (dihexadecanoyl, n-C16:0) + hydrogenphosphate  (cytosol)
   Genes: SFK272_RS03270

35. Phosphatidylserine syntase (n-C16:0) (PSSA160), EC 2.7.8.8
   CDP-1,2-dihexadecanoylglycerol + L-serine => CMP + proton + phosphatidylserine (dihexadecanoyl, n-C16:0)  (cytosol)
   Genes: SFK272_RS16300

36. Phosphatidylserine decarboxylase (n-C16:0) (PSD160), EC 4.1.1.65
   proton + phosphatidylserine (dihexadecanoyl, n-C16:0) => Carbon dioxide + phosphatidylethanolamine (dihexadecanoyl, n-C16:0)  (cytosol)
   Genes: SFK272_RS00435

37. isotetradecanoyl-1-acylglycerol-3-phosphate O-acyltransferase (ACOAAGPATI14), EC 2.3.1.51
   1-isotetradecanoyl-sn-glycerol 3-phosphate (12-methyl-tridecanoyl, iso-C14) + fa1coa,Iso-C14:0 CoA Isotetradecanoyl-CoA => Coenzyme A + proton + 1,2-diisotetradecanoyl-sn-glycerol 3-phosphate (12-methyl-tridecanoyl, iso-C14)  (cytosol)
   Genes: SFK272_RS18550

38. isotetradecanoyl-phosphatidate cytidylyltransferase (DASYNI14), EC 2.7.7.41
   CTP + proton + 1,2-diisotetradecanoyl-sn-glycerol 3-phosphate (12-methyl-tridecanoyl, iso-C14) => CDP-1,2-diisotetradecanoylglycerol (12-methyl-tridecanoyl, iso-C14) + Diphosphate  (cytosol)
   Genes: SFK272_RS02515

39. isotetradecanoyl-CDPdiacylglycerolsn-glycerol-3-phosphate 3-phosphatidyltransferase (PGSAI14), EC 2.7.8.5
   CDP-1,2-diisotetradecanoylglycerol (12-methyl-tridecanoyl, iso-C14) + Glycerol 3-phosphate => CMP + proton + Phosphatidylglycerophosphate (12-methyltridecanoyl, iso-C14)  (cytosol)
   Genes: SFK272_RS12345

40. isotetradecanoyl-Phosphatidylglycerophosphate phosphohydrolase (PGPPI14), EC 3.1.3.27
   Water + Phosphatidylglycerophosphate (12-methyltridecanoyl, iso-C14) => Phosphatidylglycerol (12-methyltridecanoyl, iso-C14) + hydrogenphosphate  (cytosol)
   Genes: SFK272_RS03270

41. isotetradecanoyl-CDPdiacylglycerol-serine O-phosphatidyltransferase (PSSAI14), EC 2.7.8.8
   CDP-1,2-diisotetradecanoylglycerol (12-methyl-tridecanoyl, iso-C14) + L-serine => CMP + proton + Phosphatidylserine (12-methyl-tridecanoyl, iso-C14)  (cytosol)
   Genes: SFK272_RS16300

42. isotetradecanoyl-phosphatidylserine decarboxylase (PSDI14), EC 4.1.1.65
   proton + Phosphatidylserine (12-methyl-tridecanoyl, iso-C14) => Carbon dioxide + Phosphatidylethanolamine (12-methyl-tridecanoyl, iso-C14)  (cytosol)
   Genes: SFK272_RS00435

43. isotetradecanoyl-glycerol-3-phosphate O-acyltransferase (G3PATI14), EC 2.3.1.15
   Glycerol 3-phosphate + proton + fa1coa,Iso-C14:0 CoA Isotetradecanoyl-CoA => 1-isotetradecanoyl-sn-glycerol 3-phosphate (12-methyl-tridecanoyl, iso-C14) + Coenzyme A  (cytosol)
   Genes: SFK272_RS20040 or (SFK272_RS18805 and SFK272_RS07810)

44. isopentadecanoyl-1-acylglycerol-3-phosphate O-acyltransferase (ACOAAGPATI15), EC 2.3.1.51
   1-isopentadecanoyl-sn-glycerol 3-phosphate (13-methyl-tetradecanoyl, iso-C15) + fa3coa,Iso-C15:0 CoA Isopentadecanoyl-CoA => Coenzyme A + proton + 1,2-diisopentadecanoyl-sn-glycerol 3-phosphate (13-methyl-tetradecanoyl, iso-C15)  (cytosol)
   Genes: SFK272_RS18550

45. isopentadecanoyl-phosphatidate cytidylyltransferase (DASYNI15), EC 2.7.7.41
   CTP + proton + 1,2-diisopentadecanoyl-sn-glycerol 3-phosphate (13-methyl-tetradecanoyl, iso-C15) => CDP-1,2-diisopentadecanoylglycerol (13-methyl-tetradecanoyl, iso-C15) + Diphosphate  (cytosol)
   Genes: SFK272_RS02515

46. isopentadecanoyl-CDPdiacylglycerolsn-glycerol-3-phosphate 3-phosphatidyltransferase (PGSAI15), EC 2.7.8.5
   CDP-1,2-diisopentadecanoylglycerol (13-methyl-tetradecanoyl, iso-C15) + Glycerol 3-phosphate => CMP + proton + Phosphatidylglycerophosphate (13-methyltetradecanoyl, iso-C15)  (cytosol)
   Genes: SFK272_RS12345

47. isopentadecanoyl-Phosphatidylglycerophosphate phosphohydrolase (PGPPI15), EC 3.1.3.27
   Water + Phosphatidylglycerophosphate (13-methyltetradecanoyl, iso-C15) => Phosphatidylglycerol (13-methyltetradecanoyl, iso-C15) + hydrogenphosphate  (cytosol)
   Genes: SFK272_RS03270

48. isopentadecanoyl-CDPdiacylglycerol-serine O-phosphatidyltransferase (PSSAI15), EC 2.7.8.8
   CDP-1,2-diisopentadecanoylglycerol (13-methyl-tetradecanoyl, iso-C15) + L-serine => CMP + proton + Phosphatidylserine (13-methyl-tetradecanoyl, iso-C15)  (cytosol)
   Genes: SFK272_RS16300

49. isopentadecanoyl-phosphatidylserine decarboxylase (PSDI15), EC 4.1.1.65
   proton + Phosphatidylserine (13-methyl-tetradecanoyl, iso-C15) => Carbon dioxide + Phosphatidylethanolamine (13-methyl-tetradecanoyl, iso-C15)  (cytosol)
   Genes: SFK272_RS00435

50. isopentadecanoyl-glycerol-3-phosphate O-acyltransferase (G3PATI15), EC 2.3.1.15
   Glycerol 3-phosphate + proton + fa3coa,Iso-C15:0 CoA Isopentadecanoyl-CoA => 1-isopentadecanoyl-sn-glycerol 3-phosphate (13-methyl-tetradecanoyl, iso-C15) + Coenzyme A  (cytosol)
   Genes: SFK272_RS20040 or (SFK272_RS07810 and SFK272_RS18805)

51. isoheptadecanoyl-1-acylglycerol-3-phosphate O-acyltransferase (ACOAAGPATI17), EC 2.3.1.51
   1-isoheptadecanoyl-sn-glycerol 3-phosphate (15-methyl-hexadecanoyl, iso-C17) + fa11coa, Iso-C17:0 CoA Isoheptadecanoyl-CoA => Coenzyme A + 1,2-diisoheptadecanoyl-sn-glycerol 3-phosphate (15-methyl-hexadecanoyl, iso-C17)  (cytosol)
   Genes: SFK272_RS18550

52. isoheptadecanoyl-phosphatidate cytidylyltransferase (DASYNI17), EC 2.7.7.41
   CTP + proton + 1,2-diisoheptadecanoyl-sn-glycerol 3-phosphate (15-methyl-hexadecanoyl, iso-C17) => CDP-1,2-diisoheptadecanoylglycerol (15-methyl-hexadecanoyl, iso-C17) + Diphosphate  (cytosol)
   Genes: SFK272_RS02515

53. isoheptadecanoyl-CDPdiacylglycerolsn-glycerol-3-phosphate 3-phosphatidyltransferase (PGSAI17), EC 2.7.8.5
   CDP-1,2-diisoheptadecanoylglycerol (15-methyl-hexadecanoyl, iso-C17) + Glycerol 3-phosphate => CMP + proton + Phosphatidylglycerophosphate (15-methyl-hexadecanoyl, iso-C17)  (cytosol)
   Genes: SFK272_RS12345

54. isoheptadecanoyl-Phosphatidylglycerophosphate phosphohydrolase (PGPPI17), EC 3.1.3.27
   Water + Phosphatidylglycerophosphate (15-methyl-hexadecanoyl, iso-C17) => Phosphatidylglycerol (15-methyl-hexadecanoyl, iso-C17) + hydrogenphosphate  (cytosol)
   Genes: SFK272_RS03270

55. isoheptadecanoyl-CDPdiacylglycerol-serine O-phosphatidyltransferase (PSSAI17), EC 2.7.8.8
   CDP-1,2-diisoheptadecanoylglycerol (15-methyl-hexadecanoyl, iso-C17) + L-serine => CMP + proton + Phosphatidylserine (15-methyl-hexadecanoyl, iso-C17)  (cytosol)
   Genes: SFK272_RS16300

56. isoheptadecanoyl-phosphatidylserine decarboxylase (PSDI17), EC 4.1.1.65
   proton + Phosphatidylserine (15-methyl-hexadecanoyl, iso-C17) => Carbon dioxide + Phosphatidylethanolamine (15-methyl-hexadecanoyl, iso-C17)  (cytosol)
   Genes: SFK272_RS00435

57. isoheptadecanoyl-glycerol-3-phosphate O-acyltransferase (G3PATI17), EC 2.3.1.15
   Glycerol 3-phosphate + fa11coa, Iso-C17:0 CoA Isoheptadecanoyl-CoA => 1-isoheptadecanoyl-sn-glycerol 3-phosphate (15-methyl-hexadecanoyl, iso-C17) + Coenzyme A  (cytosol)
   Genes: SFK272_RS20040 or (SFK272_RS07810 and SFK272_RS18805)

58. isohexadecanoyl-1-acylglycerol-3-phosphate O-acyltransferase (ACOAAGPATI16), EC 2.3.1.51
   1-isohexadecanoyl-sn-glycerol 3-phosphate (14-methyl-pentadecanoyl, iso-C16) + fa6coa,Iso-C16:0 CoA Isohexadecanoyl-CoA => Coenzyme A + proton + 1,2-diisohexadecanoyl-sn-glycerol 3-phosphate (14-methyl-pentadecanoyl, iso-C16)  (cytosol)
   Genes: SFK272_RS18550

59. isohexadecanoyl-phosphatidate cytidylyltransferase (DASYNI16), EC 2.7.7.41
   CTP + proton + 1,2-diisohexadecanoyl-sn-glycerol 3-phosphate (14-methyl-pentadecanoyl, iso-C16) => CDP-1,2-diisohexadecanoylglycerol (14-methyl-pentadecanoyl, iso-C16) + Diphosphate  (cytosol)
   Genes: SFK272_RS02515

60. isohexadecanoyl-CDPdiacylglycerolsn-glycerol-3-phosphate 3-phosphatidyltransferase (PGSAI16), EC 2.7.8.5
   CDP-1,2-diisohexadecanoylglycerol (14-methyl-pentadecanoyl, iso-C16) + Glycerol 3-phosphate => CMP + proton + Phosphatidylglycerophosphate (14-methylpentadecanoyl, iso-C16)  (cytosol)
   Genes: SFK272_RS12345

61. isohexadecanoyl-Phosphatidylglycerophosphate phosphohydrolase (PGPPI16), EC 3.1.3.27
   Water + Phosphatidylglycerophosphate (14-methylpentadecanoyl, iso-C16) => Phosphatidylglycerol (14-methylpentadecanoyl, iso-C16) + hydrogenphosphate  (cytosol)
   Genes: SFK272_RS03270

62. isohexadecanoyl-CDPdiacylglycerol-serine O-phosphatidyltransferase (PSSAI16), EC 2.7.8.8
   CDP-1,2-diisohexadecanoylglycerol (14-methyl-pentadecanoyl, iso-C16) + L-serine => CMP + proton + Phosphatidylserine (14-methyl-pentadecanoyl, iso-C16)  (cytosol)
   Genes: SFK272_RS16300

63. isohexadecanoyl-phosphatidylserine decarboxylase (PSDI16), EC 4.1.1.65
   proton + Phosphatidylserine (14-methyl-pentadecanoyl, iso-C16) => Carbon dioxide + Phosphatidylethanolamine (14-methyl-pentadecanoyl, iso-C16)  (cytosol)
   Genes: SFK272_RS00435

64. isohexadecanoyl-glycerol-3-phosphate O-acyltransferase (G3PATI16), EC 2.3.1.15
   Glycerol 3-phosphate + proton + fa6coa,Iso-C16:0 CoA Isohexadecanoyl-CoA => 1-isohexadecanoyl-sn-glycerol 3-phosphate (14-methyl-pentadecanoyl, iso-C16) + Coenzyme A  (cytosol)
   Genes: SFK272_RS20040 or (SFK272_RS18805 and SFK272_RS07810)

65. anteisopentadecanoyl-1-acylglycerol-3-phosphate O-acyltransferase (ACOAAGPATAI15), EC 2.3.1.51
   1-anteisopentadecanoyl-sn-glycerol 3-phosphate (12-methyl-tetradecanoyl, anteiso-C15) + fa4coa,Anteiso-C15:0 CoA Anteisopentadecanoyl-CoA => Coenzyme A + proton + 1,2-dianteisopentadecanoyl-sn-glycerol 3-phosphate (12-methyl-tetradecanoyl, anteiso-C15)  (cytosol)
   Genes: SFK272_RS18550

66. anteisopentadecanoyl-phosphatidate cytidylyltransferase (DASYNAI15), EC 2.7.7.41
   CTP + proton + 1,2-dianteisopentadecanoyl-sn-glycerol 3-phosphate (12-methyl-tetradecanoyl, anteiso-C15) => CDP-1,2-dianteisopentadecanoylglycerol (12-methyl-tetradecanoyl, anteiso-C15) + Diphosphate  (cytosol)
   Genes: SFK272_RS02515

67. anteisopentadecanoyl-CDPdiacylglycerolsn-glycerol-3-phosphate 3-phosphatidyltransferase (PGSAAI15), EC 2.7.8.5
   CDP-1,2-dianteisopentadecanoylglycerol (12-methyl-tetradecanoyl, anteiso-C15) + Glycerol 3-phosphate => CMP + proton + Phosphatidylglycerophosphate (12-methyl-tetradecanoyl, anteiso-C15)  (cytosol)
   Genes: SFK272_RS12345

68. anteisopentadecanoyl-Phosphatidylglycerophosphate phosphohydrolase (PGPPAI15), EC 3.1.3.27
   Water + Phosphatidylglycerophosphate (12-methyl-tetradecanoyl, anteiso-C15) => Phosphatidylglycerol (12-methyl-tetradecanoyl, anteiso-C15) + hydrogenphosphate  (cytosol)
   Genes: SFK272_RS03270

69. anteisopentadecanoyl-CDPdiacylglycerol-serine O-phosphatidyltransferase (PSSAAI15), EC 2.7.8.8
   CDP-1,2-dianteisopentadecanoylglycerol (12-methyl-tetradecanoyl, anteiso-C15) + L-serine => CMP + proton + Phosphatidylserine (12-methyl-tetradecanoyl, anteiso-C15)  (cytosol)
   Genes: SFK272_RS16300

70. anteisopentadecanoyl-phosphatidylserine decarboxylase (PSDAI15), EC 4.1.1.65
   proton + Phosphatidylserine (12-methyl-tetradecanoyl, anteiso-C15) => Carbon dioxide + Phosphatidylethanolamine (12-methyl-tetradecanoyl, anteiso-C15)  (cytosol)
   Genes: SFK272_RS00435

71. anteisopentadecanoyl-glycerol-3-phosphate O-acyltransferase (G3PATAI15), EC 2.3.1.15
   fa4coa,Anteiso-C15:0 CoA Anteisopentadecanoyl-CoA + Glycerol 3-phosphate + proton => 1-anteisopentadecanoyl-sn-glycerol 3-phosphate (12-methyl-tetradecanoyl, anteiso-C15) + Coenzyme A  (cytosol)
   Genes: SFK272_RS20040 or (SFK272_RS07810 and SFK272_RS18805)

72. anteisoheptadecanoyl-1-acylglycerol-3-phosphate O-acyltransferase (ACOAAGPATAI17), EC 2.3.1.51
   1-anteisoheptadecanoyl-sn-glycerol 3-phosphate (14-methyl-hexadecanoyl, anteiso-C17) + fa12coa,Anteiso-C17:0 CoA Anteisoheptadecanoyl-CoA => Coenzyme A + 1,2-dianteisoheptadecanoyl-sn-glycerol 3-phosphate (14-methyl-hexadecanoyl, anteiso-C17)  (cytosol)
   Genes: SFK272_RS18550

73. anteisoheptadecanoyl-phosphatidate cytidylyltransferase (DASYNAI17), EC 2.7.7.41
   CTP + proton + 1,2-dianteisoheptadecanoyl-sn-glycerol 3-phosphate (14-methyl-hexadecanoyl, anteiso-C17) => CDP-1,2-dianteisoheptadecanoylglycerol (14-methyl-hexadecanoyl, anteiso-C17) + Diphosphate  (cytosol)
   Genes: SFK272_RS02515

74. anteisoheptadecanoyl-CDPdiacylglycerolsn-glycerol-3-phosphate 3-phosphatidyltransferase (PGSAAI17), EC 2.7.8.5
   CDP-1,2-dianteisoheptadecanoylglycerol (14-methyl-hexadecanoyl, anteiso-C17) + Glycerol 3-phosphate => CMP + proton + Phosphatidylglycerophosphate (14-methyl-hexadecanoyl, anteiso-C17)  (cytosol)
   Genes: SFK272_RS12345

75. anteisoheptadecanoyl-Phosphatidylglycerophosphate phosphohydrolase (PGPPAI17), EC 3.1.3.27
   Water + Phosphatidylglycerophosphate (14-methyl-hexadecanoyl, anteiso-C17) => Phosphatidylglycerol (14-methyl-hexadecanoyl, anteiso-C17) + hydrogenphosphate  (cytosol)
   Genes: SFK272_RS03270

76. anteisoheptadecanoyl-CDPdiacylglycerol-serine O-phosphatidyltransferase (PSSAAI17), EC 2.7.8.8
   CDP-1,2-dianteisoheptadecanoylglycerol (14-methyl-hexadecanoyl, anteiso-C17) + L-serine => CMP + proton + Phosphatidylserine (14-methyl-hexadecanoyl, anteiso-C17)  (cytosol)
   Genes: SFK272_RS16300

77. anteisoheptadecanoyl-phosphatidylserine decarboxylase (PSDAI17), EC 4.1.1.65
   proton + Phosphatidylserine (14-methyl-hexadecanoyl, anteiso-C17) => Carbon dioxide + Phosphatidylethanolamine (14-methyl-hexadecanoyl, anteiso-C17)  (cytosol)
   Genes: SFK272_RS00435

78. anteisoheptadecanoyl-glycerol-3-phosphate O-acyltransferase (G3PATAI17), EC 2.3.1.15
   fa12coa,Anteiso-C17:0 CoA Anteisoheptadecanoyl-CoA + Glycerol 3-phosphate => 1-anteisoheptadecanoyl-sn-glycerol 3-phosphate (14-methyl-hexadecanoyl, anteiso-C17) + Coenzyme A  (cytosol)
   Genes: SFK272_RS20040 or (SFK272_RS07810 and SFK272_RS18805)

79. 6-carboxyhexanoate-CoA ligase (CHCOAL), EC 6.2.1.14
   ATP + Coenzyme A + Pimelate => AMP + Pimeloyl-CoA + Diphosphate  (cytosol)

80. diacylglycerol kinase (n-C12:0) (DAGK120), EC 2.7.1.107
   1,2-Diacyl-sn-glycerol (didodecanoyl, n-C12:0) + ATP => ADP + proton + 1,2-didodecanoyl-sn-glycerol 3-phosphate  (cytosol)
   Genes: SFK272_RS20045

81. CDP-diacylglycerol synthetase (n-C12:0) (DASYN120), EC 2.7.7.41
   CTP + proton + 1,2-didodecanoyl-sn-glycerol 3-phosphate => CDP-1,2-didodecanoylglycerol + Diphosphate  (cytosol)
   Genes: SFK272_RS02515

82. CDP-Diacylglycerol pyrophostatase (n-C12:0) (CDAPPA120), EC 3.6.1.26
   CDP-1,2-didodecanoylglycerol + Water => CMP + 2 proton + 1,2-didodecanoyl-sn-glycerol 3-phosphate  (cytosol)
   Genes: SFK272_RS20770

83. Phosphatidylglycerol synthase (n-C12:0) (PGSA120), EC 2.7.8.5
   CDP-1,2-didodecanoylglycerol + Glycerol 3-phosphate => CMP + proton + Phosphatidylglycerophosphate (didodecanoyl, n-C12:0)  (cytosol)
   Genes: SFK272_RS12345

84. phosphatidylglycerol phosphate phosphatase (n-C14:0) (PGPP120), EC 3.1.3.27
   Water + Phosphatidylglycerophosphate (didodecanoyl, n-C12:0) => Phosphatidylglycerol (didodecanoyl, n-C12:0) + hydrogenphosphate  (cytosol)
   Genes: SFK272_RS03270

85. Phosphatidylserine syntase (n-C12:0) (PSSA120), EC 2.7.8.8
   CDP-1,2-didodecanoylglycerol + L-serine => CMP + proton + phosphatidylserine (didodecanoyl, n-C12:0)  (cytosol)
   Genes: SFK272_RS16300

86. Phosphatidylserine decarboxylase (n-C12:0) (PSD120), EC 4.1.1.65
   proton + phosphatidylserine (didodecanoyl, n-C12:0) => Carbon dioxide + phosphatidylethanolamine (didodecanoyl, n-C12:0)  (cytosol)
   Genes: SFK272_RS00435

87. diacylglycerol kinase (n-C14:0) (DAGK140), EC 2.7.1.107
   1,2-Diacyl-sn-glycerol (ditetradecanoyl, n-C14:0) + ATP => ADP + proton + 1,2-ditetradecanoyl-sn-glycerol 3-phosphate  (cytosol)
   Genes: SFK272_RS20045

88. diacylglycerol kinase (n-C14:1) (DAGK141), EC 2.7.1.107
   1,2-Diacyl-sn-glycerol (ditetradec-7-enoyl, n-C14:1) + ATP => ADP + proton + 1,2-ditetradec-7-enoyl-sn-glycerol 3-phosphate  (cytosol)
   Genes: SFK272_RS20045

89. CDP-diacylglycerol synthetase (n-C14:1) (DASYN141), EC 2.7.7.41
   CTP + proton + 1,2-ditetradec-7-enoyl-sn-glycerol 3-phosphate => CDP-1,2-ditetradec-7-enoylglycerol + Diphosphate  (cytosol)
   Genes: SFK272_RS02515